Lactobacillus mucosae CRL573 (Tjmoutinho/Lactobacillus): Tryptophan metabolism
Organism: Limosilactobacillus mucosae
3 reactions and 2 genes.
The model file names no subsystems; reactions are grouped by the subsystem or pathway that their identifiers have in BiGG, VMH, KEGG or MetaCyc, so a group may be only a fragment of its pathway.

- H2O + NADP + 5-(2'-Formylethyl)-4,6-dihydroxypicolinate ⇌ NADPH + 2 H+ + 5-(2'-Carboxyethyl)-4,6-dihydroxypicolinate in the cytosol. rxn03366 (EC 1.2.1.-), encoded by 97478_._10_._peg_._2038.
- H2O + NAD + 5-(2'-Formylethyl)-4,6-dihydroxypicolinate ⇌ NADH + 2 H+ + 5-(2'-Carboxyethyl)-4,6-dihydroxypicolinate in the cytosol. rxn03365 (EC 1.2.1.-), encoded by 97478_._10_._peg_._2038.
- H2O + Indole-3-acetamide → NH3 + Indoleacetate in the cytosol. Indole-3-acetamide amidohydrolase (EC 3.5.1.4), encoded by 97478_._10_._peg_._425.

Genes: 97478_._10_._peg_._2038, 97478_._10_._peg_._425